One subsystem of iRJ1321_auto (pwendering/respiration_modelling), a genome-scale metabolic model of an organism or community that the file does not name: 16 reactions and 12 genes.

1. 3alpha(17beta)-hydroxysteroid dehydrogenase (nad+), EC 1.1.1.239
   NAD+ + Testosterone <-> H+ + Reduced nicotinamide adenine dinucleotide + Androstenedione  (cytoplasm)
   Genes: Naga_100002g151

2. Androstenedione 19-hydroxylase, EC 1.14.14.1
   Oxygen + Androstenedione + Reduced flavoprotein -> H2O + Oxidized flavoprotein + 19-Hydroxyandrost-4-ene-3,17-dione  (cytoplasm)
   Genes: (Naga_100403g3) or (Naga_100003g163)

3. 19-hydroxyandrostendione 19-dehydrogenase, EC 1.14.14.1
   Oxygen + Reduced flavoprotein + 19-Hydroxyandrost-4-ene-3,17-dione -> 2 H2O + Oxidized flavoprotein + 19-Oxoandrost-4-ene-3,17-dione  (cytoplasm)
   Genes: (Naga_100403g3) or (Naga_100003g163)

4. 19-oxoandrostenedione 2-&beta:hydroxylase, EC 1.14.14.1
   Oxygen + Reduced flavoprotein + 19-Oxoandrost-4-ene-3,17-dione -> H2O + H+ + Formate + 3-Hydroxy-1,3,5(10)-estratrien-17-one + Oxidized flavoprotein  (cytoplasm)
   Genes: (Naga_100403g3) or (Naga_100003g163)

5. 17beta-estradiol 17-dehydrogenase, EC 1.1.1.62
   H+ + Reduced nicotinamide adenine dinucleotide phosphate + 3-Hydroxy-1,3,5(10)-estratrien-17-one -> NADP+ + Estradiol  (cytoplasm)
   Genes: (Naga_100004g168) or (Naga_100044g17) or (Naga_100013g49)

6. 20alpha-hydroxysteroid dehydrogenase, EC 1.1.1.149
   NADP+ + 17alpha,20alpha-Dihydroxypregn-4-en-3-one <-> H+ + Reduced nicotinamide adenine dinucleotide phosphate + 17alpha-Hydroxyprogesterone  (cytoplasm)
   Genes: Naga_100177g9

7. 3beta-hydroxy-DELTA5-steroid dehydrogenase, EC 1.1.1.145
   NAD+ + dehydroepiandrosterone -> H+ + Reduced nicotinamide adenine dinucleotide + 5-androstene-3,17-dione  (cytoplasm)
   Genes: (Naga_100046g20) or (Naga_100982g2) or (Naga_100008g75) or (Naga_100002g174) or (Naga_100013g32)

8. Androstenedione 19-hydroxylase, EC 1.14.14.1
   Oxygen + Reduced flavoprotein + Androstenedione -> H2O + Oxidized flavoprotein + 19-Hydroxyandrost-4-ene-3,17-dione  (chloroplast)
   Genes: (Naga_100403g3) or (Naga_100003g163)

9. 19-hydroxyandrostendione 19-dehydrogenase, EC 1.14.14.1
   Oxygen + Reduced flavoprotein + 19-Hydroxyandrost-4-ene-3,17-dione -> 2 H2O + Oxidized flavoprotein + 19-Oxoandrost-4-ene-3,17-dione  (chloroplast)
   Genes: (Naga_100403g3) or (Naga_100003g163)

10. 19-oxoandrostenedione 2-&beta:hydroxylase, EC 1.14.14.1
   Oxygen + Reduced flavoprotein + 19-Oxoandrost-4-ene-3,17-dione -> H+ + H2O + Formate + Oxidized flavoprotein + 3-Hydroxy-1,3,5(10)-estratrien-17-one  (chloroplast)
   Genes: (Naga_100403g3) or (Naga_100003g163)

11. Testosterone 19-hydroxylase, EC 1.14.14.1
   Oxygen + Testosterone + Reduced flavoprotein -> H2O + Oxidized flavoprotein + 17beta,19-Dihydroxyandrost-4-en-3-one  (cytoplasm)
   Genes: (Naga_100403g3) or (Naga_100003g163)

12. 19-hydroxytestosterone 19-dehydrogenase, EC 1.14.14.1
   Oxygen + Reduced flavoprotein + 17beta,19-Dihydroxyandrost-4-en-3-one -> 2 H2O + Oxidized flavoprotein + 19-Oxotestosterone  (cytoplasm)
   Genes: (Naga_100403g3) or (Naga_100003g163)

13. 19-oxotestosterone 2-betahydroxylase, EC 1.14.14.1
   Oxygen + Reduced flavoprotein + 19-Oxotestosterone -> H2O + H+ + Formate + Estradiol + Oxidized flavoprotein  (cytoplasm)
   Genes: (Naga_100403g3) or (Naga_100003g163)

14. Testosterone 19-hydroxylase, EC 1.14.14.1
   Oxygen + Reduced flavoprotein + Testosterone -> H2O + Oxidized flavoprotein + 17beta,19-Dihydroxyandrost-4-en-3-one  (chloroplast)
   Genes: (Naga_100403g3) or (Naga_100003g163)

15. 19-hydroxytestosterone 19-dehydrogenase, EC 1.14.14.1
   Oxygen + Reduced flavoprotein + 17beta,19-Dihydroxyandrost-4-en-3-one -> 2 H2O + Oxidized flavoprotein + 19-Oxotestosterone  (chloroplast)
   Genes: (Naga_100403g3) or (Naga_100003g163)

16. 19-oxotestosterone 2-betahydroxylase, EC 1.14.14.1
   Oxygen + Reduced flavoprotein + 19-Oxotestosterone -> H+ + H2O + Formate + Oxidized flavoprotein + Estradiol  (chloroplast)
   Genes: (Naga_100403g3) or (Naga_100003g163)

Genes: Naga_100002g151, Naga_100177g9, Naga_100004g168, Naga_100044g17, Naga_100013g49, Naga_100046g20, Naga_100982g2, Naga_100008g75, Naga_100002g174, Naga_100013g32, Naga_100403g3, Naga_100003g163

Subsystem: Sterol biosynthesis: Steroid hormone biosynthesis